Transport, periplasmatic in Escherichia coli AD30 (part 5 of 6)
Subsystem of AGORA2 Escherichia coli AD30, a genome-scale metabolic model of Escherichia coli AD30, version 2.01. It holds 1164 reactions.

777. manganese transport in via proton symport, periplasmatic (MNt2pp)
   proton [periplasm] + Mn2+ [periplasm] -> proton [cytosol] + Mn2+ [cytosol]

778. D-Mannitol diffusion extracellular to periplasm (MNLtex)
   D-Mannitol [extracellular space] <-> D-Mannitol [periplasm]

779. mannitol transport via PEP:Pyr PTS, periplasmatic (MNLptspp)
   D-Mannitol [periplasm] + Phosphoenolpyruvate [cytosol] -> D-Mannitol 1-phosphate [cytosol] + Pyruvate [cytosol]

780. 3-(n-Morpholino)Propanesulfonic Acid diffusion extracellular to periplasm (MOPStex)
   3-(n-Morpholino)Propanesulfonic Acid [extracellular space] <-> 3-(n-Morpholino)Propanesulfonic Acid [periplasm]

781. MOPS transport via ABC system, periplasmatic (MOPSabcpp)
   ATP [cytosol] + Water [cytosol] + 3-(n-Morpholino)Propanesulfonic Acid [periplasm] -> ADP [cytosol] + proton [cytosol] + 3-(n-Morpholino)Propanesulfonic Acid [cytosol] + hydrogenphosphate [cytosol]

782. Menaquinone 7 secretion, periplasmatic (MQN7tepp)
   Menaquinone 7 [cytosol] -> Menaquinone 7 [periplasm]

783. Menaquinone 7 diffusion extracellular to periplasm (MQN7tex)
   Menaquinone 7 [extracellular space] <-> Menaquinone 7 [periplasm]

784. Morphine 3-Glucuronide diffusion extracellular to periplasm (MRPHN_3GLCtex)
   Morphine 3-Glucuronide [extracellular space] <-> Morphine 3-Glucuronide [periplasm]

785. Glucuronate transport in via proton symport Morphine 3-Glucuronide, periplasmatic (MRPHN_3GLCt2pp)
   proton [periplasm] + Morphine 3-Glucuronide [periplasm] -> proton [cytosol] + Morphine 3-Glucuronide [cytosol]

786. Morphine 6-Glucuronide diffusion extracellular to periplasm (MRPHN_6GLCtex)
   Morphine 6-Glucuronide [extracellular space] <-> Morphine 6-Glucuronide [periplasm]

787. Glucuronate transport in via proton symport Morphine 6-Glucuronide, periplasmatic (MRPHN_6GLCt2pp)
   proton [periplasm] + Morphine 6-Glucuronide [periplasm] -> proton [cytosol] + Morphine 6-Glucuronide [cytosol]

788. beta-glucuronidase reaction product export Morphine, periplasmatic (MRPHNtepp)
   Morphine [cytosol] -> Morphine [periplasm]

789. Morphine diffusion extracellular to periplasm (MRPHNtex)
   Morphine [extracellular space] <-> Morphine [periplasm]

790. methanesulfonate diffusion extracellular to periplasm (MSO3tex)
   methanesulfonate [extracellular space] <-> methanesulfonate [periplasm]

791. methanesulfonate transport via ABC system (periplasm), periplasmatic (MSO3abcpp)
   ATP [cytosol] + Water [cytosol] + methanesulfonate [periplasm] -> ADP [cytosol] + proton [cytosol] + methanesulfonate [cytosol] + hydrogenphosphate [cytosol]

792. Transport of Thf, Extracellular , periplasmatic (MTHFTepp)
   5-Methyltetrahydrofolate [cytosol] -> 5-Methyltetrahydrofolate [periplasm]

793. Metronidazole Beta-D-Glucuronide diffusion extracellular to periplasm (MTZ_GLCtex)
   Metronidazole Beta-D-Glucuronide [extracellular space] <-> Metronidazole Beta-D-Glucuronide [periplasm]

794. Glucuronate transport in via proton symport Metronidazole Beta-D-Glucuronide, periplasmatic (MTZ_GLCt2pp)
   proton [periplasm] + Metronidazole Beta-D-Glucuronide [periplasm] -> proton [cytosol] + Metronidazole Beta-D-Glucuronide [cytosol]

795. beta-glucuronidase reaction product export Metronidazole, periplasmatic (MTZtepp)
   Metronidazole [cytosol] -> Metronidazole [periplasm]

796. Metronidazole diffusion extracellular to periplasm (MTZtex)
   Metronidazole [extracellular space] <-> Metronidazole [periplasm]

797. Sodium diffusion extracellular to periplasm (NA1tex)
   Sodium [extracellular space] <-> Sodium [periplasm]

798. Nicotinic acid transport by proton symport reversible, periplasmatic (NACt2rpp)
   proton [cytosol] + Nicotinate [cytosol] <-> proton [periplasm] + Nicotinate [periplasm]

799. Nicotinate diffusion extracellular to periplasm (NACtex)
   Nicotinate [extracellular space] <-> Nicotinate [periplasm]

800. Sodium Proton Antiporter (H:Na Is 1:1), periplasmatic (NAt3_1pp)
   proton [periplasm] + Sodium [cytosol] <-> proton [cytosol] + Sodium [periplasm]

801. Nicotinamide transport by proton symport reversible, periplasmatic (NCAMt2rpp)
   proton [cytosol] + Nicotinamide [cytosol] <-> proton [periplasm] + Nicotinamide [periplasm]

802. Nicotinamide diffusion extracellular to periplasm (NCAMtex)
   Nicotinamide [extracellular space] <-> Nicotinamide [periplasm]

803. Nitrosochloramphenicol diffusion extracellular to periplasm (NCHLPHNCLtex)
   Nitrosochloramphenicol [extracellular space] <-> Nitrosochloramphenicol [periplasm]

804. Transport of Ammonium ion, periplasmatic (NH4tbpp)
   Ammonium [periplasm] <-> Ammonium [cytosol]

805. Ammonium diffusion extracellular to periplasm (NH4tex)
   Ammonium [extracellular space] <-> Ammonium [periplasm]

806. NMN diffusion extracellular to periplasm (NMNtex)
   NMN [extracellular space] <-> NMN [periplasm]

807. NMN permease, periplasmatic (NMNPpp)
   NMN [periplasm] -> NMN [cytosol]

808. Nitrite diffusion extracellular to periplasm (NO2tex)
   Nitrite [extracellular space] <-> Nitrite [periplasm]

809. nitrite transport in via proton symport, irreversible, periplasmatic (NO2t2pp)
   proton [periplasm] + Nitrite [periplasm] -> proton [cytosol] + Nitrite [cytosol]

810. nitrate transport in via nitrite antiport, periplasmatic (NO3t7pp)
   Nitrite [cytosol] + Nitrate [periplasm] -> Nitrite [periplasm] + Nitrate [cytosol]

811. Nitrate diffusion extracellular to periplasm (NO3tex)
   Nitrate [extracellular space] <-> Nitrate [periplasm]

812. nitrate transport via ABC system, periplasmatic (NO3abcpp), EC 3.6.3.26
   ATP [cytosol] + Water [cytosol] + Nitrate [periplasm] -> ADP [cytosol] + proton [cytosol] + Nitrate [cytosol] + hydrogenphosphate [cytosol]

813. nitrate transport in via proton symport, periplasmatic (NO3t2pp)
   proton [periplasm] + Nitrate [periplasm] -> proton [cytosol] + Nitrate [cytosol]

814. Nisoldipine (M5) Glucuronide diffusion extracellular to periplasm (NSLDP_M5_GLCtex)
   Nisoldipine (M5) Glucuronide [extracellular space] <-> Nisoldipine (M5) Glucuronide [periplasm]

815. Glucuronate transport in via proton symport Nisoldipine (M5) Glucuronide, periplasmatic (NSLDP_M5_GLCt2pp)
   proton [periplasm] + Nisoldipine (M5) Glucuronide [periplasm] -> proton [cytosol] + Nisoldipine (M5) Glucuronide [cytosol]

816. beta-glucuronidase reaction product export Nisoldipine (M5), periplasmatic (NSLDP_M5tepp)
   Nisoldipine (M5) [cytosol] -> Nisoldipine (M5) [periplasm]

817. Nisoldipine (M5) diffusion extracellular to periplasm (NSLDP_M5tex)
   Nisoldipine (M5) [extracellular space] <-> Nisoldipine (M5) [periplasm]

818. Norverapamil Glucuronide diffusion extracellular to periplasm (NVERP_GLCtex)
   Norverapamil Glucuronide [extracellular space] <-> Norverapamil Glucuronide [periplasm]

819. Glucuronate transport in via proton symport Norverapamil Glucuronide, periplasmatic (NVERP_GLCt2pp)
   proton [periplasm] + Norverapamil Glucuronide [periplasm] -> proton [cytosol] + Norverapamil Glucuronide [cytosol]

820. Norverapamil diffusion extracellular to periplasm (NVERPtex)
   Norverapamil [extracellular space] <-> Norverapamil [periplasm]

821. Nitrazepam, Benzalin, Neozepam diffusion extracellular to periplasm (NZPtex)
   Nitrazepam, Benzalin, Neozepam [extracellular space] <-> Nitrazepam, Benzalin, Neozepam [periplasm]

822. N-Hydroxylated Phenacetin Glucuronide diffusion extracellular to periplasm (N_OH_PHTN_GLCtex)
   N-Hydroxylated Phenacetin Glucuronide [extracellular space] <-> N-Hydroxylated Phenacetin Glucuronide [periplasm]

823. Glucuronate transport in via proton symport N-Hydroxylated Phenacetin Glucuronide, periplasmatic (N_OH_PHTN_GLCt2pp)
   N-Hydroxylated Phenacetin Glucuronide [periplasm] + proton [periplasm] -> N-Hydroxylated Phenacetin Glucuronide [cytosol] + proton [cytosol]

824. beta-glucuronidase reaction product export N-Hydroxylated Phenacetin, periplasmatic (N_OH_PHTNtepp)
   N-Hydroxylated Phenacetin [cytosol] -> N-Hydroxylated Phenacetin [periplasm]

825. N-Hydroxylated Phenacetin diffusion extracellular to periplasm (N_OH_PHTNtex)
   N-Hydroxylated Phenacetin [extracellular space] <-> N-Hydroxylated Phenacetin [periplasm]

826. O2 transport in via diffusion, periplasmatic (O2t5ipp)
   O2 [periplasm] -> O2 [cytosol]

827. O2 diffusion extracellular to periplasm (O2tex)
   O2 [extracellular space] <-> O2 [periplasm]

828. octadecanoate (n-C18:0) diffusion extracellular to periplasm (OCDCAtex)
   octadecanoate (n-C18:0) [extracellular space] <-> octadecanoate (n-C18:0) [periplasm]

829. Octadecanoate transport via proton symport, periplasmatic (OCDCAt2pp)
   proton [periplasm] + octadecanoate (n-C18:0) [periplasm] -> proton [cytosol] + octadecanoate (n-C18:0) [cytosol]

830. O-Desmethylepigalantamine Glucuronide diffusion extracellular to periplasm (ODSM_EGLTMN_GLCtex)
   O-Desmethylepigalantamine Glucuronide [extracellular space] <-> O-Desmethylepigalantamine Glucuronide [periplasm]

831. Glucuronate transport in via proton symport O-Desmethylepigalantamine Glucuronide, periplasmatic (ODSM_EGLTMN_GLCt2pp)
   proton [periplasm] + O-Desmethylepigalantamine Glucuronide [periplasm] -> proton [cytosol] + O-Desmethylepigalantamine Glucuronide [cytosol]

832. beta-glucuronidase reaction product export O-Desmethylepigalantamine, periplasmatic (ODSM_EGLTMNtepp)
   O-Desmethylepigalantamine [cytosol] -> O-Desmethylepigalantamine [periplasm]

833. O-Desmethylepigalantamine diffusion extracellular to periplasm (ODSM_EGLTMNtex)
   O-Desmethylepigalantamine [extracellular space] <-> O-Desmethylepigalantamine [periplasm]

834. O-Desmethylgalantamine Glucuronide diffusion extracellular to periplasm (ODSM_GLTMN_GLCtex)
   O-Desmethylgalantamine Glucuronide [extracellular space] <-> O-Desmethylgalantamine Glucuronide [periplasm]

835. Glucuronate transport in via proton symport O-Desmethylgalantamine Glucuronide, periplasmatic (ODSM_GLTMN_GLCt2pp)
   proton [periplasm] + O-Desmethylgalantamine Glucuronide [periplasm] -> proton [cytosol] + O-Desmethylgalantamine Glucuronide [cytosol]

836. beta-glucuronidase reaction product export O-Desmethylgalantamine, periplasmatic (ODSM_GLTMNtepp)
   O-Desmethylgalantamine [cytosol] -> O-Desmethylgalantamine [periplasm]

837. O-Desmethylgalantamine diffusion extracellular to periplasm (ODSM_GLTMNtex)
   O-Desmethylgalantamine [extracellular space] <-> O-Desmethylgalantamine [periplasm]

838. Etravarine Monohydroxylated Glucuronide (M7) diffusion extracellular to periplasm (OH_ETR_GLCtex)
   Etravarine Monohydroxylated Glucuronide (M7) [extracellular space] <-> Etravarine Monohydroxylated Glucuronide (M7) [periplasm]

839. Glucuronate transport in via proton symport Etravarine Monohydroxylated Glucuronide (M7), periplasmatic (OH_ETR_GLCt2pp)
   proton [periplasm] + Etravarine Monohydroxylated Glucuronide (M7) [periplasm] -> proton [cytosol] + Etravarine Monohydroxylated Glucuronide (M7) [cytosol]

840. beta-glucuronidase reaction product export Etravarine Monohydroxylated (M1  M2  M3), periplasmatic (OH_ETRtepp)
   Etravarine Monohydroxylated (M1, M2, M3) [cytosol] -> Etravarine Monohydroxylated (M1, M2, M3) [periplasm]

841. Etravarine Monohydroxylated (M1, M2, M3) diffusion extracellular to periplasm (OH_ETRtex)
   Etravarine Monohydroxylated (M1, M2, M3) [extracellular space] <-> Etravarine Monohydroxylated (M1, M2, M3) [periplasm]

842. Phenobarbital O-Glucuronide diffusion extracellular to periplasm (OH_PBL_GLCtex)
   Phenobarbital O-Glucuronide [extracellular space] <-> Phenobarbital O-Glucuronide [periplasm]

843. Glucuronate transport in via proton symport Phenobarbital O-Glucuronide, periplasmatic (OH_PBL_GLCt2pp)
   proton [periplasm] + Phenobarbital O-Glucuronide [periplasm] -> proton [cytosol] + Phenobarbital O-Glucuronide [cytosol]

844. beta-glucuronidase reaction product export P-Hydroxyphenobarbital, periplasmatic (OH_PBLtepp)
   P-Hydroxyphenobarbital [cytosol] -> P-Hydroxyphenobarbital [periplasm]

845. P-Hydroxyphenobarbital diffusion extracellular to periplasm (OH_PBLtex)
   P-Hydroxyphenobarbital [extracellular space] <-> P-Hydroxyphenobarbital [periplasm]

846. Oxalate secretion by diffusion, periplasmatic (OXAtepp)
   oxalate(2-) [cytosol] -> oxalate(2-) [periplasm]

847. oxalate(2-) diffusion extracellular to periplasm (OXAtex)
   oxalate(2-) [extracellular space] <-> oxalate(2-) [periplasm]

848. phenylacetate diffusion extracellular to periplasm (PACtex)
   phenylacetate [extracellular space] <-> phenylacetate [periplasm]

849. phenylacetate transport in via proton symporter, periplasmatic (PACt2rpp)
   proton [periplasm] + phenylacetate [periplasm] <-> proton [cytosol] + phenylacetate [cytosol]

850. Lead diffusion extracellular to periplasm (PBtex)
   Lead [extracellular space] <-> Lead [periplasm]

851. Lead (Pb+2) ABC transporter, periplasmatic (PBtpp)
   ATP [cytosol] + Water [cytosol] + Lead [cytosol] -> ADP [cytosol] + proton [cytosol] + Lead [periplasm] + hydrogenphosphate [cytosol]

852. p-Cresol diffusion extracellular to periplasm (PCRESOLtex)
   p-Cresol [extracellular space] <-> p-Cresol [periplasm]

853. p-cresol transport via proton symport, periplasmatic (PCRESOLt2rpp)
   proton [periplasm] + p-Cresol [periplasm] <-> proton [cytosol] + p-Cresol [cytosol]

854. Protoheme diffusion extracellular to periplasm (PHEMEtex)
   Protoheme [extracellular space] <-> Protoheme [periplasm]

855. Heme transport via ABC system, periplasmatic (HEMEtipp)
   ATP [cytosol] + Water [cytosol] + Protoheme [periplasm] -> ADP [cytosol] + proton [cytosol] + Protoheme [cytosol] + hydrogenphosphate [cytosol]

856. L-phenylalanine diffusion extracellular to periplasm (PHE_Ltex)
   L-phenylalanine [extracellular space] <-> L-phenylalanine [periplasm]

857. L-phenylalanine transport via proton symport, periplasmatic (PHEt2pp)
   proton [periplasm] + L-phenylalanine [periplasm] -> proton [cytosol] + L-phenylalanine [cytosol]

858. Transport of L-Phenylalanine  via Diffusion, periplasmatic (PHEtecpp)
   L-phenylalanine [periplasm] <-> L-phenylalanine [cytosol]

859. 3-(3-Hydroxyphenyl)Propionate Glucuronide diffusion extracellular to periplasm (PHPPA_GLCtex)
   3-(3-Hydroxyphenyl)Propionate Glucuronide [extracellular space] <-> 3-(3-Hydroxyphenyl)Propionate Glucuronide [periplasm]

860. Glucuronate transport in via proton symport 3-(3-Hydroxyphenyl)Propionate Glucuronide, periplasmatic (PHPPA_GLCt2pp)
   proton [periplasm] + 3-(3-Hydroxyphenyl)Propionate Glucuronide [periplasm] -> proton [cytosol] + 3-(3-Hydroxyphenyl)Propionate Glucuronide [cytosol]

861. beta-glucuronidase reaction product export 3-(3-hydroxyphenyl)propionate, periplasmatic (PHPPAtepp)
   p-hydroxyphenylpropionic acid [cytosol] -> p-hydroxyphenylpropionic acid [periplasm]

862. p-hydroxyphenylpropionic acid diffusion extracellular to periplasm (PHPPAtex)
   p-hydroxyphenylpropionic acid [extracellular space] <-> p-hydroxyphenylpropionic acid [periplasm]

863. Phenacetin Glucuronide diffusion extracellular to periplasm (PHTN_GLCtex)
   Phenacetin Glucuronide [extracellular space] <-> Phenacetin Glucuronide [periplasm]

864. Glucuronate transport in via proton symport Phenacetin Glucuronide, periplasmatic (PHTN_GLCt2pp)
   proton [periplasm] + Phenacetin Glucuronide [periplasm] -> proton [cytosol] + Phenacetin Glucuronide [cytosol]

865. Pimelate diffusion extracellular to periplasm (PIMEtex)
   Pimelate [extracellular space] <-> Pimelate [periplasm]

866. pimelate transport via diffusion, reversible, periplasmatic (PIMEtrpp)
   Pimelate [periplasm] <-> Pimelate [cytosol]

867. phosphate transport via ABC system, periplasmatic (PIabcpp)
   ATP [cytosol] + Water [cytosol] + hydrogenphosphate [periplasm] -> ADP [cytosol] + proton [cytosol] + 2 hydrogenphosphate [cytosol]

868. PIt6b irreversible, periplasmatic (PIt6bipp)
   proton [periplasm] + hydrogenphosphate [periplasm] -> proton [cytosol] + hydrogenphosphate [cytosol]

869. PIt7ir, periplasmatic (PIt7irpp)
   3 Sodium [periplasm] + hydrogenphosphate [periplasm] -> 3 Sodium [cytosol] + hydrogenphosphate [cytosol]

870. hydrogenphosphate diffusion extracellular to periplasm (PItex)
   hydrogenphosphate [extracellular space] <-> hydrogenphosphate [periplasm]

871. (R)-Pantothenate diffusion extracellular to periplasm (PNTO_Rtex)
   (R)-Pantothenate [extracellular space] <-> (R)-Pantothenate [periplasm]

872. Pantothenate sodium symporter, periplasmatic (PNTOt4pp)
   Sodium [periplasm] + (R)-Pantothenate [periplasm] -> Sodium [cytosol] + (R)-Pantothenate [cytosol]

873. Propionate transport via proton symport reversible, periplasmatic (PPAt2rpp)
   proton [cytosol] + Propionate [cytosol] <-> proton [periplasm] + Propionate [periplasm]

874. propionate diffusion extracellular to periplasm (PPAtex)
   Propionate [extracellular space] <-> Propionate [periplasm]

875. Diphosphate exporter, periplasmatic (PPItepp)
   Diphosphate [cytosol] -> Diphosphate [periplasm]

876. Diphosphate diffusion extracellular to periplasm (PPItex)
   Diphosphate [extracellular space] <-> Diphosphate [periplasm]

877. Phenylpropanoate diffusion extracellular to periplasm (PPPNtex)
   Phenylpropanoate [extracellular space] <-> Phenylpropanoate [periplasm]

878. 3-phenylpropionate transport via proton symport, reversible, periplasmatic (PPPNt2rpp)
   proton [periplasm] + Phenylpropanoate [periplasm] <-> proton [cytosol] + Phenylpropanoate [cytosol]

879. Probenecid Acyl Beta-D-Glucuronide diffusion extracellular to periplasm (PROB_GLCtex)
   Probenecid Acyl Beta-D-Glucuronide [extracellular space] <-> Probenecid Acyl Beta-D-Glucuronide [periplasm]

880. Glucuronate transport in via proton symport Probenecid Acyl Beta-D-Glucuronide, periplasmatic (PROB_GLCt2pp)
   proton [periplasm] + Probenecid Acyl Beta-D-Glucuronide [periplasm] -> proton [cytosol] + Probenecid Acyl Beta-D-Glucuronide [cytosol]

881. beta-glucuronidase reaction product export Probenecid, periplasmatic (PROBtepp)
   Probenecid [cytosol] -> Probenecid [periplasm]

882. Probenecid diffusion extracellular to periplasm (PROBtex)
   Probenecid [extracellular space] <-> Probenecid [periplasm]

883. Prontosil Glucuronide diffusion extracellular to periplasm (PRONT_GLCtex)
   Prontosil Glucuronide [extracellular space] <-> Prontosil Glucuronide [periplasm]

884. Glucuronate transport in via proton symport Prontosil Glucuronide, periplasmatic (PRONT_GLCt2pp)
   proton [periplasm] + Prontosil Glucuronide [periplasm] -> proton [cytosol] + Prontosil Glucuronide [cytosol]

885. beta-glucuronidase reaction product export Prontosil, periplasmatic (PRONTtepp)
   Prontosil [cytosol] -> Prontosil [periplasm]

886. Prontosil diffusion extracellular to periplasm (PRONTtex)
   Prontosil [extracellular space] <-> Prontosil [periplasm]

887. Propranolol Glucuronide diffusion extracellular to periplasm (PROPL_GLCtex)
   Propranolol Glucuronide [extracellular space] <-> Propranolol Glucuronide [periplasm]

888. Glucuronate transport in via proton symport Propranolol Glucuronide, periplasmatic (PROPL_GLCt2pp)
   proton [periplasm] + Propranolol Glucuronide [periplasm] -> proton [cytosol] + Propranolol Glucuronide [cytosol]

889. beta-glucuronidase reaction product export Propranolol, periplasmatic (PROPLtepp)
   Propranolol [cytosol] -> Propranolol [periplasm]

890. Propranolol diffusion extracellular to periplasm (PROPLtex)
   Propranolol [extracellular space] <-> Propranolol [periplasm]

891. L-proline diffusion extracellular to periplasm (PRO_Ltex)
   L-proline [extracellular space] <-> L-proline [periplasm]

892. Transport of Proline via Pat4, periplasmatic (PROPAT4tepp)
   L-proline [periplasm] <-> L-proline [cytosol]

893. L-proline transport via ABC system, periplasmatic (PROabcpp)
   ATP [cytosol] + Water [cytosol] + L-proline [periplasm] -> ADP [cytosol] + proton [cytosol] + hydrogenphosphate [cytosol] + L-proline [cytosol]

894. L proline transport in via proton symport, periplasmatic (PROt2pp)
   proton [periplasm] + L-proline [periplasm] -> proton [cytosol] + L-proline [cytosol]

895. Na+/Proline-L Symporter, periplasmatic (PROt4pp)
   Sodium [periplasm] + L-proline [periplasm] -> Sodium [cytosol] + L-proline [cytosol]

896. Paroxetine Mii Glucuronide diffusion extracellular to periplasm (PRX_MII_GLCtex)
   Paroxetine Mii Glucuronide [extracellular space] <-> Paroxetine Mii Glucuronide [periplasm]

897. Glucuronate transport in via proton symport Paroxetine Mii Glucuronide, periplasmatic (PRX_MII_GLCt2pp)
   proton [periplasm] + Paroxetine Mii Glucuronide [periplasm] -> proton [cytosol] + Paroxetine Mii Glucuronide [cytosol]

898. beta-glucuronidase reaction product export Paroxetine Mii, periplasmatic (PRX_MIItepp)
   Paroxetine Mii [cytosol] -> Paroxetine Mii [periplasm]

899. Paroxetine Mii diffusion extracellular to periplasm (PRX_MIItex)
   Paroxetine Mii [extracellular space] <-> Paroxetine Mii [periplasm]

900. Paroxetine Mi Glucuronide diffusion extracellular to periplasm (PRX_MI_GLCtex)
   Paroxetine Mi Glucuronide [extracellular space] <-> Paroxetine Mi Glucuronide [periplasm]

901. Glucuronate transport in via proton symport Paroxetine Mi Glucuronide, periplasmatic (PRX_MI_GLCt2pp)
   proton [periplasm] + Paroxetine Mi Glucuronide [periplasm] -> proton [cytosol] + Paroxetine Mi Glucuronide [cytosol]

902. beta-glucuronidase reaction product export Paroxetine Mi, periplasmatic (PRX_MItepp)
   Paroxetine Mi [cytosol] -> Paroxetine Mi [periplasm]

903. Paroxetine Mi diffusion extracellular to periplasm (PRX_MItex)
   Paroxetine Mi [extracellular space] <-> Paroxetine Mi [periplasm]

904. pitavastatin-glucuronide diffusion extracellular to periplasm (PTVSTGLUCtex)
   pitavastatin-glucuronide [extracellular space] <-> pitavastatin-glucuronide [periplasm]

905. Glucuronate transport in via proton symport pitavastatin-glucuronide, periplasmatic (PTVSTGLUCt2pp)
   proton [periplasm] + pitavastatin-glucuronide [periplasm] -> proton [cytosol] + pitavastatin-glucuronide [cytosol]

906. beta-glucuronidase reaction product export pitavastatin, periplasmatic (PTVSTtepp)
   pitavastatin [cytosol] -> pitavastatin [periplasm]

907. pitavastatin diffusion extracellular to periplasm (PTVSTtex)
   pitavastatin [extracellular space] <-> pitavastatin [periplasm]

908. pravastatin glucuronide diffusion extracellular to periplasm (PVSGLUCtex)
   pravastatin glucuronide [extracellular space] <-> pravastatin glucuronide [periplasm]

909. Glucuronate transport in via proton symport pravastatin glucuronide, periplasmatic (PVSGLUCt2pp)
   proton [periplasm] + pravastatin glucuronide [periplasm] -> proton [cytosol] + pravastatin glucuronide [cytosol]

910. beta-glucuronidase reaction product export pravastatin, periplasmatic (PVStepp)
   pravastatin [cytosol] -> pravastatin [periplasm]

911. pravastatin diffusion extracellular to periplasm (PVStex)
   pravastatin [extracellular space] <-> pravastatin [periplasm]

912. Pyridoxamine diffusion extracellular to periplasm (PYDAMtex)
   Pyridoxamine [extracellular space] <-> Pyridoxamine [periplasm]

913. Pyridoxamine transport via ECF transporter, periplasmatic (PYDAMabcpp)
   ATP [cytosol] + Water [cytosol] + Pyridoxamine [periplasm] -> ADP [cytosol] + proton [cytosol] + hydrogenphosphate [cytosol] + Pyridoxamine [cytosol]

914. Pyridoxine diffusion extracellular to periplasm (PYDXNtex)
   Pyridoxine [extracellular space] <-> Pyridoxine [periplasm]

915. Pyridoxine transport via ECF transporter, periplasmatic (PYDXNabcpp)
   ATP [cytosol] + Water [cytosol] + Pyridoxine [periplasm] -> ADP [cytosol] + proton [cytosol] + hydrogenphosphate [cytosol] + Pyridoxine [cytosol]

916. Pyridoxal diffusion extracellular to periplasm (PYDXtex)
   Pyridoxal [extracellular space] <-> Pyridoxal [periplasm]

917. Pyridoxal transport via ECF transporter, periplasmatic (PYDXabcpp)
   ATP [cytosol] + Water [cytosol] + Pyridoxal [periplasm] -> ADP [cytosol] + proton [cytosol] + hydrogenphosphate [cytosol] + Pyridoxal [cytosol]

918. Lactam N-Glucuronide Of R406 diffusion extracellular to periplasm (R406_GLCtex)
   Lactam N-Glucuronide Of R406 [extracellular space] <-> Lactam N-Glucuronide Of R406 [periplasm]

919. Glucuronate transport in via proton symport Lactam N-Glucuronide Of R406, periplasmatic (R406_GLCt2pp)
   proton [periplasm] + Lactam N-Glucuronide Of R406 [periplasm] -> proton [cytosol] + Lactam N-Glucuronide Of R406 [cytosol]

920. beta-glucuronidase reaction product export R406, periplasmatic (R406tepp)
   R406 [cytosol] -> R406 [periplasm]

921. R406 diffusion extracellular to periplasm (R406tex)
   R406 [extracellular space] <-> R406 [periplasm]

922. Glucuronide R529 diffusion extracellular to periplasm (R529_GLCtex)
   Glucuronide R529 [extracellular space] <-> Glucuronide R529 [periplasm]

923. Glucuronate transport in via proton symport Glucuronide R529, periplasmatic (R529_GLCt2pp)
   proton [periplasm] + Glucuronide R529 [periplasm] -> proton [cytosol] + Glucuronide R529 [cytosol]

924. beta-glucuronidase reaction product export R529, periplasmatic (R529tepp)
   R529 [cytosol] -> R529 [periplasm]

925. R529 diffusion extracellular to periplasm (R529tex)
   R529 [extracellular space] <-> R529 [periplasm]

926. R788 (Fostamatinib) diffusion extracellular to periplasm (R788tex)
   R788 (Fostamatinib) [extracellular space] <-> R788 (Fostamatinib) [periplasm]

927. regorafenib-N-?î?Ö-glucuronide diffusion extracellular to periplasm (REGFNB_GLCtex)
   regorafenib-N-ß-glucuronide [extracellular space] <-> regorafenib-N-ß-glucuronide [periplasm]

928. Glucuronate transport in via proton symport regorafenib-glucuronide, periplasmatic (REGFNB_GLCt2pp)
   proton [periplasm] + regorafenib-N-ß-glucuronide [periplasm] -> proton [cytosol] + regorafenib-N-ß-glucuronide [cytosol]

929. beta-glucuronidase reaction product export regorafenib, periplasmatic (REGFNBtepp)
   Regorafenib [cytosol] -> Regorafenib [periplasm]

930. Regorafenib diffusion extracellular to periplasm (REGFNBtex)
   Regorafenib [extracellular space] <-> Regorafenib [periplasm]

931. Repaglinide Acyl-Beta-D-Glucuronide diffusion extracellular to periplasm (REP_GLCtex)
   Repaglinide Acyl-Beta-D-Glucuronide [extracellular space] <-> Repaglinide Acyl-Beta-D-Glucuronide [periplasm]

932. Glucuronate transport in via proton symport Repaglinide Acyl-Beta-D-Glucuronide, periplasmatic (REP_GLCt2pp)
   proton [periplasm] + Repaglinide Acyl-Beta-D-Glucuronide [periplasm] -> proton [cytosol] + Repaglinide Acyl-Beta-D-Glucuronide [cytosol]

933. beta-glucuronidase reaction product export Repaglinide, periplasmatic (REPtepp)
   Repaglinide [cytosol] -> Repaglinide [periplasm]

934. Repaglinide diffusion extracellular to periplasm (REPtex)
   Repaglinide [extracellular space] <-> Repaglinide [periplasm]

935. Riboflavin diffusion extracellular to periplasm (RIBFLVtex)
   Riboflavin [extracellular space] <-> Riboflavin [periplasm]

936. riboflavin transport in via proton symport reversible, periplasmatic (RIBFLVt2rpp)
   proton [periplasm] + Riboflavin [periplasm] <-> proton [cytosol] + Riboflavin [cytosol]

937. D-ribose diffusion extracellular to periplasm (RIB_Dtex)
   D-ribose [extracellular space] <-> D-ribose [periplasm]

938. D-ribose transport via ABC system, periplasmatic (RIBabcpp), EC 3.6.3.17
   ATP [cytosol] + Water [cytosol] + D-ribose [periplasm] -> ADP [cytosol] + proton [cytosol] + hydrogenphosphate [cytosol] + D-ribose [cytosol]

939. D-ribose transport out via ABC system, periplasmatic (RIBABCtepp)
   ATP [cytosol] + Water [cytosol] + D-ribose [cytosol] -> ADP [cytosol] + proton [cytosol] + hydrogenphosphate [cytosol] + D-ribose [periplasm]

940. L-Rhamnose diffusion extracellular to periplasm (RMNtex)
   L-Rhamnose [extracellular space] <-> L-Rhamnose [periplasm]

941. L-rhamnose transport via proton symport, periplasmatic (RMNt2pp)
   proton [periplasm] + L-Rhamnose [periplasm] <-> proton [cytosol] + L-Rhamnose [cytosol]

942. SKF 104557 Carbamyl Glucuronide diffusion extracellular to periplasm (RPN_104557_CB_GLCtex)
   SKF 104557 Carbamyl Glucuronide [extracellular space] <-> SKF 104557 Carbamyl Glucuronide [periplasm]

943. Glucuronate transport in via proton symport SKF 104557 Carbamyl Glucuronide, periplasmatic (RPN_104557_CB_GLCt2pp)
   proton [periplasm] + SKF 104557 Carbamyl Glucuronide [periplasm] -> proton [cytosol] + SKF 104557 Carbamyl Glucuronide [cytosol]

944. beta-glucuronidase reaction product export SKF 104557  (N-Despropyl Ropinirole), periplasmatic (RPN_104557tepp)
   SKF 104557 (N-Despropyl Ropinirole) [cytosol] -> SKF 104557 (N-Despropyl Ropinirole) [periplasm]

945. SKF 104557  (N-Despropyl Ropinirole) diffusion extracellular to periplasm (RPN_104557tex)
   SKF 104557 (N-Despropyl Ropinirole) [extracellular space] <-> SKF 104557 (N-Despropyl Ropinirole) [periplasm]

946. SKF 96990 Glucuronide diffusion extracellular to periplasm (RPN_96990_GLCtex)
   SKF 96990 Glucuronide [extracellular space] <-> SKF 96990 Glucuronide [periplasm]

947. Glucuronate transport in via proton symport SKF 96990 Glucuronide, periplasmatic (RPN_96990_GLCt2pp)
   proton [periplasm] + SKF 96990 Glucuronide [periplasm] -> proton [cytosol] + SKF 96990 Glucuronide [cytosol]

948. beta-glucuronidase reaction product export SKF 96990, periplasmatic (RPN_96990tepp)
   SKF 96990 [cytosol] -> SKF 96990 [periplasm]

949. SKF 96990 diffusion extracellular to periplasm (RPN_96990tex)
   SKF 96990 [extracellular space] <-> SKF 96990 [periplasm]

950. SKF 89124 Glucuronide diffusion extracellular to periplasm (RPN_OH_GLCtex)
   SKF 89124 Glucuronide [extracellular space] <-> SKF 89124 Glucuronide [periplasm]

951. Glucuronate transport in via proton symport SKF 89124 Glucuronide, periplasmatic (RPN_OH_GLCt2pp)
   proton [periplasm] + SKF 89124 Glucuronide [periplasm] -> proton [cytosol] + SKF 89124 Glucuronide [cytosol]

952. beta-glucuronidase reaction product export Hydroxy Ropinirole, periplasmatic (RPN_OHtepp)
   Hydroxy Ropinirole [cytosol] -> Hydroxy Ropinirole [periplasm]

953. Hydroxy Ropinirole diffusion extracellular to periplasm (RPN_OHtex)
   Hydroxy Ropinirole [extracellular space] <-> Hydroxy Ropinirole [periplasm]

954. rosuvastatin-glucuronide diffusion extracellular to periplasm (RSVGLUCtex)
   rosuvastatin-glucuronide [extracellular space] <-> rosuvastatin-glucuronide [periplasm]

955. Glucuronate transport in via proton symport rosuvastatin-glucuronide, periplasmatic (RSVGLUCt2pp)
   proton [periplasm] + rosuvastatin-glucuronide [periplasm] -> proton [cytosol] + rosuvastatin-glucuronide [cytosol]

956. beta-glucuronidase reaction product export rosuvastatin, periplasmatic (RSVtepp)
   rosuvastatin [cytosol] -> rosuvastatin [periplasm]

957. rosuvastatin diffusion extracellular to periplasm (RSVtex)
   rosuvastatin [extracellular space] <-> rosuvastatin [periplasm]

958. R-6-Hydroxywarfarin Glucuronate diffusion extracellular to periplasm (R_6OH_WARF_GLCtex)
   R-6-Hydroxywarfarin Glucuronate [extracellular space] <-> R-6-Hydroxywarfarin Glucuronate [periplasm]

959. Glucuronate transport in via proton symport R-6-Hydroxywarfarin Glucuronate, periplasmatic (R_6OH_WARF_GLCt2pp)
   R-6-Hydroxywarfarin Glucuronate [periplasm] + proton [periplasm] -> R-6-Hydroxywarfarin Glucuronate [cytosol] + proton [cytosol]

960. beta-glucuronidase reaction product export R-6-Hydroxywarfarin, periplasmatic (R_6OH_WARFtepp)
   R-6-Hydroxywarfarin [cytosol] -> R-6-Hydroxywarfarin [periplasm]

961. R-6-Hydroxywarfarin diffusion extracellular to periplasm (R_6OH_WARFtex)
   R-6-Hydroxywarfarin [extracellular space] <-> R-6-Hydroxywarfarin [periplasm]

962. R-7-Hydroxy Warfarin Glucuronate diffusion extracellular to periplasm (R_7OH_WARF_GLCtex)
   R-7-Hydroxy Warfarin Glucuronate [extracellular space] <-> R-7-Hydroxy Warfarin Glucuronate [periplasm]

963. Glucuronate transport in via proton symport R-7-Hydroxy Warfarin Glucuronate, periplasmatic (R_7OH_WARF_GLCt2pp)
   R-7-Hydroxy Warfarin Glucuronate [periplasm] + proton [periplasm] -> R-7-Hydroxy Warfarin Glucuronate [cytosol] + proton [cytosol]

964. beta-glucuronidase reaction product export R-7-Hydroxywarfarin, periplasmatic (R_7OH_WARFtepp)
   R-7-Hydroxywarfarin [cytosol] -> R-7-Hydroxywarfarin [periplasm]

965. R-7-Hydroxywarfarin diffusion extracellular to periplasm (R_7OH_WARFtex)
   R-7-Hydroxywarfarin [extracellular space] <-> R-7-Hydroxywarfarin [periplasm]

966. R-8-Hydroxywarfarin Glucuronate diffusion extracellular to periplasm (R_8OH_WARF_GLCtex)
   R-8-Hydroxywarfarin Glucuronate [extracellular space] <-> R-8-Hydroxywarfarin Glucuronate [periplasm]

967. Glucuronate transport in via proton symport R-8-Hydroxywarfarin Glucuronate, periplasmatic (R_8OH_WARF_GLCt2pp)
   R-8-Hydroxywarfarin Glucuronate [periplasm] + proton [periplasm] -> R-8-Hydroxywarfarin Glucuronate [cytosol] + proton [cytosol]

968. beta-glucuronidase reaction product export R-8-Hydroxywarfarin, periplasmatic (R_8OH_WARFtepp)
   R-8-Hydroxywarfarin [cytosol] -> R-8-Hydroxywarfarin [periplasm]

969. R-8-Hydroxywarfarin diffusion extracellular to periplasm (R_8OH_WARFtex)
   R-8-Hydroxywarfarin [extracellular space] <-> R-8-Hydroxywarfarin [periplasm]

970. Salicin diffusion extracellular to periplasm (SALCNtex)
   Salicin [extracellular space] <-> Salicin [periplasm]

971. salicin transport via PEP:Pyr PTS, periplasmatic (SALCptspp)
   Phosphoenolpyruvate [cytosol] + Salicin [periplasm] -> Pyruvate [cytosol] + Salicin 6-phosphate [cytosol]

972. D-glucitol diffusion extracellular to periplasm (SBT_Dtex)
   D-glucitol [extracellular space] <-> D-glucitol [periplasm]

973. D sorbitol transport via PEPPyr PTS, periplasmatic (SBTptspp)
   Phosphoenolpyruvate [cytosol] + D-glucitol [periplasm] -> Pyruvate [cytosol] + D-Sorbitol 6-phosphate [cytosol]

974. beta-glucuronidase reaction product export Sb-611855 (Intermediate Of M3), periplasmatic (SB_611855tepp)
   Sb-611855 (Intermediate Of M3) [cytosol] -> Sb-611855 (Intermediate Of M3) [periplasm]

975. Sb-611855 (Intermediate Of M3) diffusion extracellular to periplasm (SB_611855tex)
   Sb-611855 (Intermediate Of M3) [extracellular space] <-> Sb-611855 (Intermediate Of M3) [periplasm]

976. beta-glucuronidase reaction product export Sb_Y (Intermediate Of M4), periplasmatic (SB_Ytepp)
   Sb_Y (Intermediate Of M4) [cytosol] -> Sb_Y (Intermediate Of M4) [periplasm]

977. Sb_Y (Intermediate Of M4) diffusion extracellular to periplasm (SB_Ytex)
   Sb_Y (Intermediate Of M4) [extracellular space] <-> Sb_Y (Intermediate Of M4) [periplasm]

978. SCH 488128 diffusion extracellular to periplasm (SCH_488128tex)
   SCH 488128 [extracellular space] <-> SCH 488128 [periplasm]

979. Glucuronate transport in via proton symport SCH 488128, periplasmatic (SCH_488128t2pp)
   proton [periplasm] + SCH 488128 [periplasm] -> proton [cytosol] + SCH 488128 [cytosol]

980. SCH 57871 Glucuronide diffusion extracellular to periplasm (SCH_57871_GLCtex)
   SCH 57871 Glucuronide [extracellular space] <-> SCH 57871 Glucuronide [periplasm]